One subsystem of SciMM904wyr1 (JBEI/jqmm), a genome-scale metabolic model of Saccharomyces cerevisiae S288C: 3 reactions and 3 genes.

- D-Arabinose + Nicotinamide adenine dinucleotide phosphate -> D-Arabinono-1,4-lactone + H+ + Nicotinamide adenine dinucleotide phosphate - reduced in the cytosol. D arabinose 1 dehydrogenase  NADP (EC 1.1.1.117), encoded by ARA1.
- D-Arabinono-1,4-lactone + O2 <-> D-erythro-Ascorbate + Hydrogen peroxide in the cytosol. D arabinono 1 4 lactone oxidase (EC 1.1.3.37), encoded by ALO1.
- L-Arabinose + H+ + Nicotinamide adenine dinucleotide phosphate - reduced -> L-Arabinitol + Nicotinamide adenine dinucleotide phosphate in the cytosol. Arabinose reductase (EC 1.1.1.2, 1.1.1.21), encoded by GRE3.

Subsystem: Arabinose Metabolism